# Phenylalanine, tyrosine and tryptophan biosynthesis - Ruegeria sp. AD91A
KEGG pathway rua00400
Organism: Ruegeria sp. AD91A (Prokaryotes > Bacteria > Alphaproteobacteria > Ruegeria)
Projected from a reference pathway through KEGG orthologs, so not all of it need apply to this organism.
Class: Metabolism > Amino acid metabolism

Shikimate pathway, phosphoenolpyruvate + erythrose-4P => chorismate (module M00022, complete in this genome)
1) Phosphoenolpyruvate + D-Erythrose 4-phosphate => 2-Dehydro-3-deoxy-D-arabino-heptonate 7-phosphate. Phosphoenolpyruvate + D-Erythrose 4-phosphate + H2O <=> 2-Dehydro-3-deoxy-D-arabino-heptonate 7-phosphate + Orthophosphate (R01826, EC 2.5.1.54). Catalysed by 3-deoxy-7-phosphoheptulonate synthase: D1823_05385.
2) 2-Dehydro-3-deoxy-D-arabino-heptonate 7-phosphate => 3-Dehydroquinate. 2-Dehydro-3-deoxy-D-arabino-heptonate 7-phosphate <=> 3-Dehydroquinate + Orthophosphate (R03083, EC 4.2.3.4). Catalysed by 3-dehydroquinate synthase: D1823_06815.
3) 3-Dehydroquinate <=> 3-Dehydroshikimate. 3-Dehydroquinate <=> 3-Dehydroshikimate + H2O (R03084, EC 4.2.1.10). Catalysed by 3-dehydroquinate dehydratase II: aroQ (D1823_05475).
4) 3-Dehydroshikimate <=> Shikimate. Shikimate + NADP+ <=> 3-Dehydroshikimate + NADPH + H+ (R02413, EC 1.1.1.25). Catalysed by shikimate dehydrogenase: D1823_14735.
5) Shikimate => Shikimate 3-phosphate. ATP + Shikimate <=> ADP + Shikimate 3-phosphate (R02412, EC 2.7.1.71). Catalysed by shikimate kinase: D1823_06820.
6) Shikimate 3-phosphate <=> 5-O-(1-Carboxyvinyl)-3-phosphoshikimate. Phosphoenolpyruvate + Shikimate 3-phosphate <=> Orthophosphate + 5-O-(1-Carboxyvinyl)-3-phosphoshikimate (R03460, EC 2.5.1.19). Catalysed by 3-phosphoshikimate 1-carboxyvinyltransferase: aroA (D1823_10085).
7) 5-O-(1-Carboxyvinyl)-3-phosphoshikimate => Chorismate. 5-O-(1-Carboxyvinyl)-3-phosphoshikimate <=> Chorismate + Orthophosphate (R01714, EC 4.2.3.5). Catalysed by chorismate synthase: D1823_15295.

Tryptophan biosynthesis, chorismate => tryptophan (module M00023, complete in this genome)
1) Chorismate => Anthranilate. Chorismate + Ammonia <=> Anthranilate + Pyruvate + H2O (R00985, EC 4.1.3.27). Catalysed by anthranilate synthase component I: D1823_04775; anthranilate synthase component II: D1823_04765. Alternatively: Chorismate + L-Glutamine <=> Anthranilate + Pyruvate + L-Glutamate (R00986, EC 4.1.3.27). Catalysed by anthranilate synthase component I: D1823_04775; anthranilate synthase component II: D1823_04765.
2) Anthranilate <=> N-(5-Phospho-D-ribosyl)anthranilate. N-(5-Phospho-D-ribosyl)anthranilate + Diphosphate <=> Anthranilate + 5-Phospho-alpha-D-ribose 1-diphosphate (R01073, EC 2.4.2.18). Catalysed by anthranilate phosphoribosyltransferase: trpD (D1823_04760).
3) N-(5-Phospho-D-ribosyl)anthranilate <=> 1-(2-Carboxyphenylamino)-1-deoxy-D-ribulose 5-phosphate (R03509, EC 5.3.1.24). Catalysed by phosphoribosylanthranilate isomerase: D1823_10035.
4) 1-(2-Carboxyphenylamino)-1-deoxy-D-ribulose 5-phosphate <=> Indoleglycerol phosphate. 1-(2-Carboxyphenylamino)-1-deoxy-D-ribulose 5-phosphate <=> Indoleglycerol phosphate + CO2 + H2O (R03508, EC 4.1.1.48). Catalysed by indole-3-glycerol phosphate synthase: trpC (D1823_04755).
5) Indoleglycerol phosphate <=> L-Tryptophan. L-Serine + Indoleglycerol phosphate <=> L-Tryptophan + D-Glyceraldehyde 3-phosphate + H2O (R02722, EC 4.2.1.20). Catalysed by tryptophan synthase alpha chain: D1823_09995; tryptophan synthase beta chain: trpB (D1823_10030).

Phenylalanine biosynthesis, chorismate => phenylpyruvate => phenylalanine (module M00024, partly present)
1) Chorismate <=> Prephenate (R01715, EC 5.4.99.5). Catalysed by chorismate mutase: D1823_10820.
2) Prephenate => Phenylpyruvate. Prephenate <=> Phenylpyruvate + H2O + CO2 (R01373, EC 4.2.1.51, 4.2.1.91). Catalysed by cyclohexadienyl dehydratase: D1823_21630; prephenate dehydratase: D1823_17230.
3) Phenylpyruvate <=> L-Phenylalanine. L-Phenylalanine + 2-Oxoglutarate <=> Phenylpyruvate + L-Glutamate (R00694, EC 2.6.1.1, 2.6.1.9). Catalysed by aspartate aminotransferase: D1823_12905, D1823_02775, D1823_18890; aspartate aminotransferase: D1823_14200; histidinol-phosphate aminotransferase: D1823_21265, D1823_09450, D1823_18240.

Tyrosine biosynthesis, chorismate => HPP => tyrosine (module M00025, partly present)
1) Chorismate <=> Prephenate. Reaction R01715 (D1823_10820), as in step 1 of module M00024.
2) Prephenate <=> 3-(4-Hydroxyphenyl)pyruvate. Prephenate + NAD+ <=> 3-(4-Hydroxyphenyl)pyruvate + CO2 + NADH + H+ (R01728, EC 1.3.1.12). Catalysed by cyclohexadieny/prephenate dehydrogenase: D1823_18245; prephenate dehydrogenase: D1823_11570.
3) 3-(4-Hydroxyphenyl)pyruvate <=> L-Tyrosine. L-Tyrosine + 2-Oxoglutarate <=> 3-(4-Hydroxyphenyl)pyruvate + L-Glutamate (R00734, EC 2.6.1.1, 2.6.1.9). Catalysed by aspartate aminotransferase: D1823_12905, D1823_02775, D1823_18890; aspartate aminotransferase: D1823_14200; histidinol-phosphate aminotransferase: D1823_21265, D1823_09450, D1823_18240.

Further reactions
- L-Arogenate => L-Tyrosine. L-Arogenate + NAD+ <=> L-Tyrosine + CO2 + NADH + H+ (R00732, EC 1.3.1.43). Catalysed by cyclohexadieny/prephenate dehydrogenase: D1823_18245.
- L-Arogenate => L-Phenylalanine. L-Arogenate <=> L-Phenylalanine + H2O + CO2 (R00691, EC 4.2.1.51, 4.2.1.91). Catalysed by cyclohexadienyl dehydratase: D1823_21630; prephenate dehydratase: D1823_17230.
- Indoleglycerol phosphate <=> Indole. Indoleglycerol phosphate <=> Indole + D-Glyceraldehyde 3-phosphate (R02340, EC 4.2.1.20). Catalysed by tryptophan synthase alpha chain: D1823_09995; tryptophan synthase beta chain: trpB.
- Indole => L-Tryptophan. L-Serine + Indole <=> L-Tryptophan + H2O (R00674, EC 4.2.1.20). Catalysed by tryptophan synthase alpha chain: D1823_09995; tryptophan synthase beta chain: trpB.

Modules complete in this genome
- Shikimate pathway, phosphoenolpyruvate + erythrose-4P => chorismate (M00022)
- Tryptophan biosynthesis, chorismate => tryptophan (M00023)
